Serine Biosynthesis in Campylobacter jejuni subsp. jejuni
Subsystem of Campylobacter_jejuni_subsp._jejuni_84-25_SEED_model (yw595/SEED), a genome-scale metabolic model of Campylobacter jejuni subsp. jejuni. It holds 3 reactions and 4 genes.

- NAD + 3-Phosphoglycerate ⇌ NADH + H+ + 3-Phosphonooxypyruvate in the cytosol. 3-Phospho-D-glycerate:NAD+ 2-oxidoreductase (EC 1.1.1.95), encoded by peg.466.
- 2-Oxoglutarate + phosphoserine ⇌ L-Glutamate + 3-Phosphonooxypyruvate in the cytosol. 3-Phosphoserine:2-oxoglutarate aminotransferase (EC 2.6.1.52), encoded by peg.235.
- H2O + phosphoserine → Phosphate + L-Serine + H+ in the cytosol. L-O-Phosphoserine phosphohydrolase (EC 3.1.3.3), encoded by (peg.279) or (peg.907).